iEco1288_CFT073 (cslavenc/allofbiologyateth): Arginine and Proline Metabolism
Organism: an organism or community that the file does not name
44 reactions and 40 genes.

- N2-Acetyl-L-ornithine + H2O → Ornithine + Acetate in the cytosol. acetylornithine deacetylase (EC 3.5.1.16), encoded by c4916.
- Carbamoyl phosphate + Ornithine ⇌ Phosphate + H+ + L-Citrulline in the cytosol. ornithine carbamoyltransferase (EC 2.1.3.3), encoded by c5353.
- ATP + L-Citrulline + L-Aspartate → AMP + H+ + Diphosphate + N(omega)-(L-Arginino)succinate in the cytosol. argininosuccinate synthase (EC 6.3.4.5), encoded by c3929.
- N(omega)-(L-Arginino)succinate ⇌ L-Arginine + Fumarate in the cytosol. argininosuccinate lyase (EC 4.3.2.1), encoded by c4919.
- L-Arginine + H+ → Agmatine + CO2 in the cytosol. arginine decarboxylase (EC 4.1.1.19), encoded by c5122.
- Agmatine + H2O → Putrescine + Urea in the cytosol. agmatinase (EC 3.5.3.11), encoded by c3522.
- 2-Oxoglutarate + Putrescine → 4-Aminobutanal + L-Glutamate in the cytosol. Putrescine Transaminase (EC 2.6.1.29), encoded by c3828.
- 4-Aminobutanal + H2O + NAD+ → 2 H+ + NADH + 4-Aminobutanoate in the cytosol. Aminobutyraldehyde dehydrogenase (EC 1.2.1.19), encoded by c1869.
- 2-Oxoglutarate + 4-Aminobutanoate → Succinic semialdehyde + L-Glutamate in the cytosol. 4-aminobutyrate transaminase (EC 2.6.1.19), encoded by c3210.
- Acetyl-CoA + L-Glutamate → N-Acetyl-L-glutamate + H+ + CoA in the cytosol. N-acetylglutamate synthase (EC 2.3.1.1), encoded by c3412.
- N-Acetyl-L-glutamate + ATP → ADP + N-Acetyl-L-glutamyl 5-phosphate in the cytosol. acetylglutamate kinase (EC 2.7.2.8), encoded by c4918.
- NADP+ + Phosphate + N-Acetyl-L-glutamate 5-semialdehyde ⇌ NADPH + H+ + N-Acetyl-L-glutamyl 5-phosphate in the cytosol. N-acetyl-g-glutamyl-phosphate reductase (EC 1.2.1.38), encoded by c4917.
- N2-Acetyl-L-ornithine + 2-Oxoglutarate ⇌ N-Acetyl-L-glutamate 5-semialdehyde + L-Glutamate in the cytosol. acetylornithine transaminase (EC 2.6.1.11), encoded by (c4134) or (c2148).
- H2O + N-Acetyl-L-glutamate 5-semialdehyde → L-Glutamate 5-semialdehyde + Acetate in the cytosol. N-acetylornithine deacetylase, encoded by c4916.
- L-Glutamate 5-semialdehyde → H+ + 1-Pyrroline-5-carboxylate + H2O in the cytosol. L-glutamate 5-semialdehyde dehydratase (spontaneous), spontaneous (no gene).
- 1-Pyrroline-5-carboxylate + 2 H2O + NAD+ → L-Glutamate + NADH + H+ in the cytosol. 1-pyrroline-5-carboxylate dehydrogenase (EC 1.5.1.12), encoded by c1151.
- ATP + L-Glutamate → ADP + L-Glutamate 5-phosphate in the cytosol. glutamate 5-kinase (EC 2.7.2.11), encoded by c0389.
- NADPH + H+ + L-Glutamate 5-phosphate → NADP+ + L-Glutamate 5-semialdehyde + Phosphate in the cytosol. glutamate-5-semialdehyde dehydrogenase (EC 1.2.1.41), encoded by c0390.
- L-Glutamate + 2-keto-4-methylthiobutyrate → 2-Oxoglutarate + L-Methionine in the cytosol. 2-keto-4-methylthiobutyrate transamination, encoded by NONE.
- 2-Oxoglutarate + N2-Succinyl-L-ornithine → N2-Succinyl-L-glutamate 5-semialdehyde + L-Glutamate in the cytosol. Succinylornithine transaminase, encoded by c2148.
- N2-Succinyl-L-glutamate 5-semialdehyde + H2O + NAD+ → 2 H+ + NADH + N2-Succinyl-L-glutamate in the cytosol. Succinylglutamic semialdehyde dehydrogenase, encoded by c2146.
- H2O + N2-Succinyl-L-glutamate → Succinate + L-Glutamate in the cytosol. Succinylglutamate desuccinylase, encoded by c2144.
- NADPH + 2 H+ + 1-Pyrroline-5-carboxylate → L-Proline + NADP+ in the cytosol. pyrroline-5-carboxylate reductase (EC 1.5.1.2), encoded by c0493.
- FAD + L-Proline → FADH2 + 1-Pyrroline-5-carboxylate + H+ in the cytosol. Proline dehydrogenase (EC 1.5.99.8), encoded by c1151.
- H2O + Succinic semialdehyde + NAD+ → 2 H+ + Succinate + NADH in the cytosol. succinate-semialdehyde dehydrogenase (NAD) (EC 1.2.1.24), encoded by c1948.
- NADP+ + H2O + Succinic semialdehyde → NADPH + 2 H+ + Succinate in the cytosol. succinate-semialdehyde dehydrogenase (NADP) (EC 1.2.1.16), encoded by (c3209) or (c1948).
- S-Adenosylmethioninamine + Putrescine → H+ + Spermidine + 5-Methylthioadenosine in the cytosol. spermidine synthase (EC 2.5.1.16), encoded by c0150.
- 5-Methylthioadenosine + H2O → 5-Methylthio-D-ribose + Adenine in the cytosol. methylthioadenosine nucleosidase (EC 3.2.2.16), encoded by c0195.
- 5-Methylthio-D-ribose + ATP → H+ + ADP + 5-Methylthio-5-deoxy-D-ribose 1-phosphate in the cytosol. 5-methylthioribose kinase (EC 2.7.1.100), encoded by NONE.
- 5-Methylthio-5-deoxy-D-ribose 1-phosphate ⇌ 5-Methylthio-5-deoxy-D-ribulose 1-phosphate in the cytosol. 5-methylthioribose-1-phosphate isomerase (EC 5.3.1.23), encoded by NONE.
- 5-Methylthio-5-deoxy-D-ribulose 1-phosphate → 2,3-diketo-5-methylthio-1-phosphopentane + H2O in the cytosol. 5-Methylthio-5-deoxy-D-ribulose 1-phosphate dehydratase, encoded by NONE.
- O2 + H2O + 2,3-diketo-5-methylthio-1-phosphopentane → Formate + 2 H+ + 2-keto-4-methylthiobutyrate + Phosphate in the cytosol. 2,3-diketo-5-methylthio-1-phosphopentane degradation reaction, encoded by NONE.
- 3 H2O + 2 NAD+ + 2,3-diketo-5-methylthio-1-phosphopentane → Formate + 4 H+ + 2-keto-4-methylthiobutyrate + Phosphate + 2 NADH in the cytosol. 2,3-diketo-5-methylthio-1-phosphopentane degradation reaction, encoded by NONE.
- Reduced glutathione + Spermidine + ATP → H+ + ADP + Phosphate + Glutathionylspermidine in the cytosol. Glutathionylspermidine synthetase (EC 6.3.1.8), encoded by (c3725) or (c3739).
- Glutathionylspermidine + H2O → Reduced glutathione + Spermidine in the cytosol. Glutathionylspermidine amidase (EC 3.5.1.78), encoded by c3725.
- Acetyl-CoA + Spermidine → H+ + N1-Acetylspermidine + CoA in the cytosol. Spermidine acetyltransferase (EC 2.3.1.57), encoded by c1974.
- Acetyl-CoA + Spermidine → H+ + N8-Acetylspermidine + CoA in the cytosol. Spermidine acetyltransferase (N8) (EC 2.3.1.57), encoded by c1974.
- Succinyl-CoA + L-Arginine → H+ + N2-Succinyl-L-arginine + CoA in the cytosol. Arginine succinyltransferase (EC 2.3.1.109), encoded by c2147.
- 2 H+ + N2-Succinyl-L-arginine + 2 H2O → CO2 + 2 Ammonium + N2-Succinyl-L-ornithine in the cytosol. Succinylarginine dihydrolase (EC 2.6.1.69), encoded by c2145.
- H+ + Ornithine → CO2 + Putrescine in the cytosol. Ornithine Decarboxylase (EC 4.1.1.17), encoded by (c3553) or (c0777).
- H+ + S-Adenosyl-L-methionine → S-Adenosylmethioninamine + CO2 in the cytosol. adenosylmethionine decarboxylase (EC 4.1.1.50), encoded by c0149.
- L-Prolinylglycine + H2O → L-Proline + Glycine in the cytosol. aminopeptidase (pro-gly) (EC 3.4.11.2), encoded by (c5360) or (c0383) or (c1075) or (c3048).
- L-Arginine + H+ → Agmatine + CO2 in the periplasm. arginine decarboxylase (EC 4.1.1.19), encoded by c3524.
- L-Glutamine + Bicarbonate + H2O + 2 ATP → 2 H+ + 2 ADP + Carbamoyl phosphate + Phosphate + L-Glutamate in the cytosol. carbamoyl-phosphate synthase (glutamine-hydrolysing) (EC 6.3.5.5), encoded by c0040 and c0041.